One subsystem of Saha2011- Genome-scale metabolic network of Zea mays (iRS1563) (LucianaMartins26/DielModels), a genome-scale metabolic model of Zea mays: 14 reactions and 9 genes.
The model file names no subsystems; reactions are grouped by the subsystem or pathway that their identifiers have in BiGG, VMH, KEGG or MetaCyc, so a group may be only a fragment of its pathway.

1. O-Acetylhomoserine succinate-lyase (adding cysteine)
   Selenocysteine Day + O-Acetylhomoserine Day => Acetate Day + H+ Day + Selenocystathionine Day  (cytoplasm Day)
   Genes: (LOC100383438 [GRMZM2G147884] and LOC103641531 [GRMZM2G359298]) or LOC100279491 [GRMZM2G042660]

2. 2-fluorobenzoate,NADH:oxygen oxidoreductase (1,2-hydroxylating)
   NADH Day + Oxygen Day + H+ Day + 2-Fluorobenzoate Day <=> NAD+ Day + 2-Fluorocyclohexadiene-cis,cis-1,2-diol-1-carboxylate Day  (cytoplasm Day)
   Genes: LOC103654242 [GRMZM2G169628] or LOC103649679 [GRMZM2G178209] or LOC103649679 [GRMZM2G178209]

3. rxn07894
   NAD+ Day + 4-Fluorocyclohexadiene-cis,cis-1,2-diol Day => NADH Day + H+ Day + 4-Fluorocatechol Day  (cytoplasm Day)

4. rxn07910
   6 H+ Day + 6 2-Fluorocyclohexadiene-cis,cis-1,2-diol-1-carboxylate Day <=> 7 Catechol Day  (cytoplasm Day)
   Genes: LOC541913 [GRMZM2G071021]

5. rxn07911
   6-Fluorocyclohexadiene-cis,cis-1,2-diol-1-carboxylate Day <=> H+ Day + 3-Fluorocatechol Day  (cytoplasm Day)
   Genes: LOC103646858 [GRMZM2G141383]

6. 5-fluoromuconolactone lactonohydrolase
   H2O Day + 5-Fluoromuconolactone Day => H+ Day + 2-Maleylacetate Day + Hydrofluoric acid Day  (cytoplasm Day)
   Genes: GRMZM2G453616

7. 4-fluoromuconolactone lactonohydrolase
   H2O Day + 4-Fluoromuconolactone Day => 2 H+ Day + 2-Maleylacetate Day + Hydrofluoric acid Day  (cytoplasm Day)
   Genes: GRMZM2G145805 or GRMZM2G145805

8. O-Acetylhomoserine succinate-lyase (adding cysteine)
   O-Acetylhomoserine Night + Selenocysteine Night => Acetate Night + H+ Night + Selenocystathionine Night  (cytoplasm Night)

9. 2-fluorobenzoate,NADH:oxygen oxidoreductase (1,2-hydroxylating)
   2-Fluorobenzoate Night + NADH Night + Oxygen Night + H+ Night <=> 2-Fluorocyclohexadiene-cis,cis-1,2-diol-1-carboxylate Night + NAD+ Night  (cytoplasm Night)

10. rxn07894
   4-Fluorocyclohexadiene-cis,cis-1,2-diol Night + NAD+ Night => 4-Fluorocatechol Night + NADH Night + H+ Night  (cytoplasm Night)

11. rxn07910
   6 H+ Night + 6 2-Fluorocyclohexadiene-cis,cis-1,2-diol-1-carboxylate Night <=> 7 Catechol Night  (cytoplasm Night)

12. rxn07911
   6-Fluorocyclohexadiene-cis,cis-1,2-diol-1-carboxylate Night <=> 3-Fluorocatechol Night + H+ Night  (cytoplasm Night)

13. 5-fluoromuconolactone lactonohydrolase
   5-Fluoromuconolactone Night + H2O Night => Hydrofluoric acid Night + H+ Night + 2-Maleylacetate Night  (cytoplasm Night)

14. 4-fluoromuconolactone lactonohydrolase
   4-Fluoromuconolactone Night + H2O Night => 2 H+ Night + 2-Maleylacetate Night + Hydrofluoric acid Night  (cytoplasm Night)

Genes: LOC100383438, LOC103641531, LOC100279491, LOC103654242, LOC103649679, GRMZM2G453616, GRMZM2G145805, LOC541913, LOC103646858

Subsystem: Fluorobenzoate degradation